Psychrobacter_sp_S7_bc06_testmultiplegenomes (TheMEMOLab/SalmonMicrobialGenomeAtlas_SMGA): Glycine, serine and threonine metabolism
Organism: an organism or community that the file does not name
26 reactions and 27 genes.
The model file names no subsystems; reactions are grouped by the subsystem or pathway that their identifiers have in BiGG, VMH, KEGG or MetaCyc, so a group may be only a fragment of its pathway.

1. Acetyl CoA glycine C acetyltransferase (R_rxn00274), EC 2.3.1.29
   Acetyl-CoA + Glycine -> CoA + L-2-Amino-3-oxobutanoate  (cytosol)
   Genes: Psychrobacter_sp._S7_bc06__testmultiplegenomes.RAST.CDS.224

2. L threonine NAD plus oxidoreductase (R_rxn01068), EC 1.1.1.103
   NAD+ + L-Threonine <-> H+ + NADH + L-2-Amino-3-oxobutanoate  (cytosol)
   Genes: Psychrobacter_sp._S7_bc06__testmultiplegenomes.RAST.CDS.223

3. ATP L aspartate 4 phosphotransferase (R_rxn00337), EC 2.7.2.4
   ATP + L-Aspartate <-> ADP + 4-Phospho-L-aspartate  (cytosol)
   Genes: Psychrobacter_sp._S7_bc06__testmultiplegenomes.RAST.CDS.853

4. L Aspartate 4 semialdehyde NADP plus oxidoreductase phosphorylating (R_rxn01643), EC 1.2.1.11
   H+ + NADPH + 4-Phospho-L-aspartate -> Phosphate + NADP+ + L-Aspartate 4-semialdehyde  (cytosol)
   Genes: Psychrobacter_sp._S7_bc06__testmultiplegenomes.RAST.CDS.783

5. L Homoserine NAD plus oxidoreductase (R_rxn01301), EC 1.1.1.3
   NAD+ + L-Homoserine <-> H+ + NADH + L-Aspartate 4-semialdehyde  (cytosol)
   Genes: Psychrobacter_sp._S7_bc06__testmultiplegenomes.RAST.CDS.302

6. L homoserine NADP plus oxidoreductase (R_rxn01302), EC 1.1.1.3
   NADP+ + L-Homoserine <-> H+ + NADPH + L-Aspartate 4-semialdehyde  (cytosol)
   Genes: Psychrobacter_sp._S7_bc06__testmultiplegenomes.RAST.CDS.302

7. O phospho L serine phosphohydrolase (R_rxn00420), EC 3.1.3.3
   H2O + O-Phospho-L-serine -> Phosphate + L-Serine  (cytosol)
   Genes: Psychrobacter_sp._S7_bc06__testmultiplegenomes.RAST.CDS.1629 or Psychrobacter_sp._S7_bc06__testmultiplegenomes.RAST.CDS.2304

8. L serine ammonia lyase (R_rxn00165), EC 4.2.1.13, 4.3.1.17, 4.3.1.19
   L-Serine -> Pyruvate + Ammonium  (cytosol)
   Genes: (Psychrobacter_sp._S7_bc06__testmultiplegenomes.RAST.CDS.1184 and Psychrobacter_sp._S7_bc06__testmultiplegenomes.RAST.CDS.1184) or Psychrobacter_sp._S7_bc06__testmultiplegenomes.RAST.CDS.1413

9. 5 10 Methylenetetrahydrofolate glycine hydroxymethyltransferase (R_rxn00692), EC 2.1.2.1
   H2O + Glycine + 5,10-Methylenetetrahydrofolate <-> L-Serine + 5,6,7,8-Tetrahydrofolate  (cytosol)
   Genes: Psychrobacter_sp._S7_bc06__testmultiplegenomes.RAST.CDS.344

10. L serine hydro lyase adding 1 C indol 3 ylglycerol 3 phosphate L tryptophan and glyceraldehyde 3 phosphate forming (R_rxn01964), EC 4.2.1.20
   L-Serine + C'-(3-Indolyl)-glycerol 3-phosphate -> H2O + L-Tryptophan + Glyceraldehyde 3-phosphate  (cytosol)
   Genes: Psychrobacter_sp._S7_bc06__testmultiplegenomes.RAST.CDS.534 and Psychrobacter_sp._S7_bc06__testmultiplegenomes.RAST.CDS.536

11. S aminomethyldihydrolipoylprotein 6S tetrahydrofolate aminomethyltransferase ammonia forming (R_rxn06600), EC 2.1.2.10
   5,6,7,8-Tetrahydrofolate + S Aminomethyldihydrolipoylprotein -> Ammonium + 5,10-Methylenetetrahydrofolate + Dihydrolipolprotein  (cytosol)
   Genes: Psychrobacter_sp._S7_bc06__testmultiplegenomes.RAST.CDS.1670 and Psychrobacter_sp._S7_bc06__testmultiplegenomes.RAST.CDS.1671

12. dihydrolipoylprotein NAD plus oxidoreductase (R_rxn06493), EC 1.8.1.4
   NAD+ + Dihydrolipolprotein <-> H+ + NADH + Lipoylprotein  (cytosol)
   Genes: Psychrobacter_sp._S7_bc06__testmultiplegenomes.RAST.CDS.1706

13. glycine lipoylprotein oxidoreductase decarboxylating and acceptor aminomethylating (R_rxn06377), EC 1.4.4.2
   H+ + Glycine + Lipoylprotein -> CO2 + S Aminomethyldihydrolipoylprotein  (cytosol)
   Genes: Psychrobacter_sp._S7_bc06__testmultiplegenomes.RAST.CDS.1673

14. succinyl CoA glycine C succinyltransferase decarboxylating (R_rxn00599), EC 2.3.1.37
   H+ + Glycine + Succinyl-CoA -> CO2 + 5-Amino-4-oxopentanoate + CoA  (cytosol)
   Genes: unknown gene

15. D Glycerate NAD plus 2 oxidoreductase (R_rxn01011), EC 1.1.1.26, 1.1.1.29, 1.1.1.81
   NAD+ + glyc_R <-> H+ + NADH + Hydroxypyruvate  (cytosol)
   Genes: Psychrobacter_sp._S7_bc06__testmultiplegenomes.RAST.CDS.2467

16. D Glycerate NADP plus 2 oxidoreductase (R_rxn01013), EC 1.1.1.79, 1.1.1.81
   NADP+ + glyc_R <-> H+ + NADPH + Hydroxypyruvate  (cytosol)
   Genes: Psychrobacter_sp._S7_bc06__testmultiplegenomes.RAST.CDS.2467

17. ATP R glycerate 3 phosphotransferase (R_rxn01102), EC 2.7.1.31
   ATP + glyc_R -> H+ + ADP + 3-Phospho-D-glycerate  (cytosol)
   Genes: Psychrobacter_sp._S7_bc06__testmultiplegenomes.RAST.CDS.966

18. 3 Phospho D glycerate NAD plus 2 oxidoreductase (R_rxn01101), EC 1.1.1.95
   NAD+ + 3-Phospho-D-glycerate <-> H+ + NADH + 3-Phosphohydroxypyruvate  (cytosol)
   Genes: Psychrobacter_sp._S7_bc06__testmultiplegenomes.RAST.CDS.456

19. 3 Phosphoserine 2 oxoglutarate aminotransferase (R_rxn02914), EC 2.6.1.52
   2-Oxoglutarate + O-Phospho-L-serine <-> L-Glutamate + 3-Phosphohydroxypyruvate  (cytosol)
   Genes: Psychrobacter_sp._S7_bc06__testmultiplegenomes.RAST.CDS.1370

20. ATP L homoserine O phosphotransferase (R_rxn01300), EC 2.7.1.39
   ATP + L-Homoserine -> H+ + ADP + O-Phospho-L-homoserine  (cytosol)
   Genes: Psychrobacter_sp._S7_bc06__testmultiplegenomes.RAST.CDS.2590

21. O phospho L homoserine phosphate lyase adding waterL threonine forming (R_rxn01069), EC 4.2.3.1, 4.2.99.2
   H2O + O-Phospho-L-homoserine -> Phosphate + L-Threonine  (cytosol)
   Genes: Psychrobacter_sp._S7_bc06__testmultiplegenomes.RAST.CDS.2684

22. L threonine ammonia lyase 2 oxobutanoate forming (R_rxn00737), EC 4.3.1.19
   L-Threonine -> Ammonium + 2-Oxobutanoate  (cytosol)
   Genes: Psychrobacter_sp._S7_bc06__testmultiplegenomes.RAST.CDS.1413

23. aminoacetone oxygen oxidoreductasedeaminating (R_rxn01833), EC 1.4.3.21, 1.4.3.4
   H2O + O2 + Aminoacetone -> Hydrogen peroxide + Ammonium + Methylglyoxal  (cytosol)
   Genes: Psychrobacter_sp._S7_bc06__testmultiplegenomes.RAST.CDS.1766

24. R08557 (R_rxn10770), EC 1.1.1.1
   NAD+ + Choline <-> H+ + NADH + Betaine aldehyde  (cytosol)
   Genes: Psychrobacter_sp._S7_bc06__testmultiplegenomes.RAST.CDS.1924 or (Psychrobacter_sp._S7_bc06__testmultiplegenomes.RAST.CDS.1364 or Psychrobacter_sp._S7_bc06__testmultiplegenomes.RAST.CDS.1934)

25. p cumic alcohol NAD plus oxidoreductase (R_rxn01867), EC 1.2.1.8
   H2O + NAD+ + Betaine aldehyde -> 2 H+ + NADH + Glycine betaine  (cytosol)
   Genes: Psychrobacter_sp._S7_bc06__testmultiplegenomes.RAST.CDS.1925

26. p Cumic alcohol NADP plus oxidoreductase (R_rxn01868), EC 1.2.1.8
   H2O + NADP+ + Betaine aldehyde -> 2 H+ + NADPH + Glycine betaine  (cytosol)
   Genes: Psychrobacter_sp._S7_bc06__testmultiplegenomes.RAST.CDS.1925